Reactions with no subsystem in an organism or community that the file does not name (part 5 of 6)
Subsystem of matlab (LabFisUFV/lista-GEM), a genome-scale metabolic model of an organism or community that the file does not name. It holds 808 reactions and 203 genes.

548. phosphatidylinositol 4-kinase (1-18:0, 2-16:1), Golgi membrane
   ATP + 1-phosphatidyl-1D-myo-inositol (1-18:0, 2-16:1) => H+ + ADP + 1-phosphatidyl-1D-myo-inositol 4-phosphate (1-18:0, 2-16:1)  (Golgi membrane)
   Genes: (RHTO_04987 and RHTO_02780) or RHTO_03971

549. PI 4-P phosphatase (1-18:0, 2-16:1), Golgi membrane
   H2O + 1-phosphatidyl-1D-myo-inositol 4-phosphate (1-18:0, 2-16:1) => phosphate + 1-phosphatidyl-1D-myo-inositol (1-18:0, 2-16:1)  (Golgi membrane)
   Genes: RHTO_03093 or RHTO_06596

550. PI 4-P phosphatase (1-16:0, 2-18:1), endoplasmic reticulum membrane
   H2O + 1-phosphatidyl-1D-myo-inositol 4-phosphate (1-16:0, 2-18:1) => phosphate + 1-phosphatidyl-1D-myo-inositol (1-16:0, 2-18:1)  (endoplasmic reticulum membrane)
   Genes: RHTO_02964

551. PI 4-P phosphatase (1-16:0, 2-18:2), endoplasmic reticulum membrane
   1-phosphatidyl-1D-myo-inositol 4-phosphate (1-16:0, 2-18:2) + H2O => 1-phosphatidyl-1D-myo-inositol (1-16:0, 2-18:2) + phosphate  (endoplasmic reticulum membrane)
   Genes: RHTO_02964

552. PI 4-P phosphatase (1-16:0, 2-18:3), endoplasmic reticulum membrane
   1-phosphatidyl-1D-myo-inositol 4-phosphate (1-16:0, 2-18:3) + H2O => 1-phosphatidyl-1D-myo-inositol (1-16:0, 2-18:3) + phosphate  (endoplasmic reticulum membrane)
   Genes: RHTO_02964

553. PI 4-P phosphatase (1-18:0, 2-18:1), endoplasmic reticulum membrane
   H2O + 1-phosphatidyl-1D-myo-inositol 4-phosphate (1-18:0, 2-18:1) => phosphate + 1-phosphatidyl-1D-myo-inositol (1-18:0, 2-18:1)  (endoplasmic reticulum membrane)
   Genes: RHTO_02964

554. PI 4-P phosphatase (1-18:0, 2-18:2), endoplasmic reticulum membrane
   1-phosphatidyl-1D-myo-inositol 4-phosphate (1-18:0, 2-18:2) + H2O => 1-phosphatidyl-1D-myo-inositol (1-18:0, 2-18:2) + phosphate  (endoplasmic reticulum membrane)
   Genes: RHTO_02964

555. PI 4-P phosphatase (1-18:0, 2-18:3), endoplasmic reticulum membrane
   1-phosphatidyl-1D-myo-inositol 4-phosphate (1-18:0, 2-18:3) + H2O => 1-phosphatidyl-1D-myo-inositol (1-18:0, 2-18:3) + phosphate  (endoplasmic reticulum membrane)
   Genes: RHTO_02964

556. PI 4-P phosphatase (1-16:0, 2-16:1), endoplasmic reticulum membrane
   H2O + 1-phosphatidyl-1D-myo-inositol 4-phosphate (1-16:0, 2-16:1) => phosphate + 1-phosphatidyl-1D-myo-inositol (1-16:0, 2-16:1)  (endoplasmic reticulum membrane)
   Genes: RHTO_02964

557. PI 4-P phosphatase (1-18:0, 2-16:1), endoplasmic reticulum membrane
   H2O + 1-phosphatidyl-1D-myo-inositol 4-phosphate (1-18:0, 2-16:1) => phosphate + 1-phosphatidyl-1D-myo-inositol (1-18:0, 2-16:1)  (endoplasmic reticulum membrane)
   Genes: RHTO_02964

558. PS decarboxylase (1-16:0, 2-18:1), mitochondrial membrane
   H+ + phosphatidyl-L-serine (1-16:0, 2-18:1) => carbon dioxide + phosphatidylethanolamine (1-16:0, 2-18:1)  (mitochondrial membrane)
   Genes: RHTO_07994

559. PS decarboxylase (1-16:0, 2-18:2), mitochondrial membrane
   phosphatidyl-L-serine (1-16:0, 2-18:2) + H+ => phosphatidylethanolamine (1-16:0, 2-18:2) + carbon dioxide  (mitochondrial membrane)
   Genes: RHTO_07994

560. PS decarboxylase (1-16:0, 2-18:3), mitochondrial membrane
   phosphatidyl-L-serine (1-16:0, 2-18:3) + H+ => phosphatidylethanolamine (1-16:0, 2-18:3) + carbon dioxide  (mitochondrial membrane)
   Genes: RHTO_07994

561. PS decarboxylase (1-18:0, 2-18:1), mitochondrial membrane
   H+ + phosphatidyl-L-serine (1-18:0, 2-18:1) => carbon dioxide + phosphatidylethanolamine (1-18:0, 2-18:1)  (mitochondrial membrane)
   Genes: RHTO_07994

562. PS decarboxylase (1-18:0, 2-18:2), mitochondrial membrane
   phosphatidyl-L-serine (1-18:0, 2-18:2) + H+ => phosphatidylethanolamine (1-18:0, 2-18:2) + carbon dioxide  (mitochondrial membrane)
   Genes: RHTO_07994

563. PS decarboxylase (1-18:0, 2-18:3), mitochondrial membrane
   phosphatidyl-L-serine (1-18:0, 2-18:3) + H+ => phosphatidylethanolamine (1-18:0, 2-18:3) + carbon dioxide  (mitochondrial membrane)
   Genes: RHTO_07994

564. PS decarboxylase (1-16:0, 2-16:1), mitochondrial membrane
   H+ + phosphatidyl-L-serine (1-16:0, 2-16:1) => carbon dioxide + phosphatidylethanolamine (1-16:0, 2-16:1)  (mitochondrial membrane)
   Genes: RHTO_07994

565. PS decarboxylase (1-18:0, 2-16:1), mitochondrial membrane
   H+ + phosphatidyl-L-serine (1-18:0, 2-16:1) => carbon dioxide + phosphatidylethanolamine (1-18:0, 2-16:1)  (mitochondrial membrane)
   Genes: RHTO_07994

566. PS decarboxylase (1-16:0, 2-18:1), vacuolar membrane
   H+ + phosphatidyl-L-serine (1-16:0, 2-18:1) => carbon dioxide + phosphatidylethanolamine (1-16:0, 2-18:1)  (vacuolar membrane)
   Genes: RHTO_01587 or RHTO_03399

567. PS decarboxylase (1-16:0, 2-18:2), vacuolar membrane
   phosphatidyl-L-serine (1-16:0, 2-18:2) + H+ => phosphatidylethanolamine (1-16:0, 2-18:2) + carbon dioxide  (vacuolar membrane)
   Genes: RHTO_01587 or RHTO_03399

568. PS decarboxylase (1-16:0, 2-18:3), vacuolar membrane
   phosphatidyl-L-serine (1-16:0, 2-18:3) + H+ => phosphatidylethanolamine (1-16:0, 2-18:3) + carbon dioxide  (vacuolar membrane)
   Genes: RHTO_01587 or RHTO_03399

569. PS decarboxylase (1-18:0, 2-18:1), vacuolar membrane
   H+ + phosphatidyl-L-serine (1-18:0, 2-18:1) => carbon dioxide + phosphatidylethanolamine (1-18:0, 2-18:1)  (vacuolar membrane)
   Genes: RHTO_01587 or RHTO_03399

570. PS decarboxylase (1-18:0, 2-18:2), vacuolar membrane
   phosphatidyl-L-serine (1-18:0, 2-18:2) + H+ => phosphatidylethanolamine (1-18:0, 2-18:2) + carbon dioxide  (vacuolar membrane)
   Genes: RHTO_01587 or RHTO_03399

571. PS decarboxylase (1-18:0, 2-18:3), vacuolar membrane
   phosphatidyl-L-serine (1-18:0, 2-18:3) + H+ => phosphatidylethanolamine (1-18:0, 2-18:3) + carbon dioxide  (vacuolar membrane)
   Genes: RHTO_01587 or RHTO_03399

572. PS decarboxylase (1-16:0, 2-16:1), vacuolar membrane
   H+ + phosphatidyl-L-serine (1-16:0, 2-16:1) => carbon dioxide + phosphatidylethanolamine (1-16:0, 2-16:1)  (vacuolar membrane)
   Genes: RHTO_01587 or RHTO_03399

573. PS decarboxylase (1-18:0, 2-16:1), vacuolar membrane
   H+ + phosphatidyl-L-serine (1-18:0, 2-16:1) => carbon dioxide + phosphatidylethanolamine (1-18:0, 2-16:1)  (vacuolar membrane)
   Genes: RHTO_01587 or RHTO_03399

574. PS phospholipase B (1-16:0, 2-18:1), cell envelope
   H2O + phosphatidyl-L-serine (1-16:0, 2-18:1) => H+ + oleate + 1-acylglycerophosphoserine (16:0)  (cell envelope)
   Genes: RHTO_04785

575. LPS phospholipase B (16:0), cell envelope
   H2O + 1-acylglycerophosphoserine (16:0) => H+ + palmitate + sn-glycero-3-phosphoserine  (cell envelope)
   Genes: RHTO_04785

576. PS phospholipase B (1-16:0, 2-18:2), cell envelope
   H2O + phosphatidyl-L-serine (1-16:0, 2-18:2) => H+ + linoleate + 1-acylglycerophosphoserine (16:0)  (cell envelope)
   Genes: RHTO_04785

577. PS phospholipase B (1-16:0, 2-18:3), cell envelope
   H2O + phosphatidyl-L-serine (1-16:0, 2-18:3) => H+ + linolenate + 1-acylglycerophosphoserine (16:0)  (cell envelope)
   Genes: RHTO_04785

578. PS phospholipase B (1-18:0, 2-18:1), cell envelope
   H2O + phosphatidyl-L-serine (1-18:0, 2-18:1) => H+ + oleate + 1-acylglycerophosphoserine (18:0)  (cell envelope)
   Genes: RHTO_04785

579. LPS phospholipase B (18:0), cell envelope
   H2O + 1-acylglycerophosphoserine (18:0) => H+ + stearate + sn-glycero-3-phosphoserine  (cell envelope)
   Genes: RHTO_04785

580. PS phospholipase B (1-18:0, 2-18:2), cell envelope
   H2O + phosphatidyl-L-serine (1-18:0, 2-18:2) => H+ + linoleate + 1-acylglycerophosphoserine (18:0)  (cell envelope)
   Genes: RHTO_04785

581. PS phospholipase B (1-18:0, 2-18:3), cell envelope
   H2O + phosphatidyl-L-serine (1-18:0, 2-18:3) => H+ + linolenate + 1-acylglycerophosphoserine (18:0)  (cell envelope)
   Genes: RHTO_04785

582. PS phospholipase B (1-16:0, 2-16:1), cell envelope
   H2O + phosphatidyl-L-serine (1-16:0, 2-16:1) => H+ + palmitoleate + 1-acylglycerophosphoserine (16:0)  (cell envelope)
   Genes: RHTO_04785

583. PS phospholipase B (1-18:0, 2-16:1), cell envelope
   H2O + phosphatidyl-L-serine (1-18:0, 2-16:1) => H+ + palmitoleate + 1-acylglycerophosphoserine (18:0)  (cell envelope)
   Genes: RHTO_04785

584. palmitate [cytoplasmcell envelope] SLIME rxn
   palmitate => 1.2644 fatty acid backbone + 0.25642 C16:0 chain  (cytoplasm)

585. lipid backbone pseudoreaction
   0.00257 ergosterol [cytoplasm] + 0.0030524 1-phosphatidyl-1D-myo-inositol backbone [cytoplasm] + 0.00771 fatty acid backbone [cytoplasm] + 0.016346 phosphatidylcholine backbone [cytoplasm] + 0.0069035 phosphatidylethanolamine backbone [cytoplasm] + 0.16911 triglyceride backbone [cytoplasm] + 0.00048496 phosphatidyl-L-serine backbone [endoplasmic reticulum membrane] + 0.01799 diglyceride backbone [cytoplasm] + 5.7054e-05 phosphatidylglycerol backbone [mitochondrial membrane] => lipid backbone [cytoplasm]
   Note: Modeling reaction

586. lipid pseudoreaction - merge
   lipid backbone + lipid chain => lipid  (cytoplasm)
   Note: Modeling reaction

587. lipid backbone pseudoreaction
   0.0200199 ergosterol [cytoplasm] + 0.00184546 1-monoglyceride backbone [lipid particle] + 0.00265585 1-phosphatidyl-1D-myo-inositol backbone [cytoplasm] + 0.0524592 fatty acid backbone [cytoplasm] + 0.00414832 phosphatidylcholine backbone [cytoplasm] + 0.00320453 phosphatidylethanolamine backbone [cytoplasm] + 0.0362119 triglyceride backbone [cytoplasm] + 0.0105136 phosphatidyl-L-serine backbone [endoplasmic reticulum membrane] + 0.0123293 diglyceride backbone [cytoplasm] + 0.000482881 cardiolipin backbone [mitochondrial membrane] => lipid backbone [cytoplasm]
   Note: Modeling reaction

588. lipid chain pseudoreaction
   0.005187 C18:2 chain + 0.000610232 C18:3 chain + 0.108929 C16:0 chain + 0.011289 C18:0 chain + 0.131507 C18:1 chain + 0.010374 C16:1 chain => lipid chain  (cytoplasm)
   Note: Modeling reaction

589. lipid chain pseudoreaction
   0.0277687 C18:2 chain + 0.0139919 C18:3 chain + 0.0196609 C16:0 chain + 0.00926728 C18:0 chain + 0.0438342 C18:1 chain => lipid chain  (cytoplasm)
   Note: Modeling reaction

590. stearate [cytoplasmcell envelope] SLIME rxn
   stearate => 1.2925 fatty acid backbone + 0.28448 C18:0 chain  (cytoplasm)

591. oleate [cytoplasmcell envelope] SLIME rxn
   oleate => 1.2905 fatty acid backbone + 0.28246 C18:1 chain  (cytoplasm)

592. linoleate [cytoplasmcell envelope] SLIME rxn
   linoleate => 0.28044 C18:2 chain + 1.2884 fatty acid backbone  (cytoplasm)

593. linolenate [cytoplasmcell envelope] SLIME rxn
   linolenate => 0.27843 C18:3 chain + 1.2864 fatty acid backbone  (cytoplasm)

594. palmitoleate [cytoplasmcell envelope] SLIME rxn
   palmitoleate => 1.2624 fatty acid backbone + 0.2544 C16:1 chain  (cytoplasm)

595. L-glutamate 5-semialdehyde dehydratase
   L-glutamic 5-semialdehyde <=> 1-pyrroline-5-carboxylate + H+ + H2O  (cytoplasm)
   Note: Identified by MENECO to produce biomass components

596. pyrimidine phosphatase
   5-amino-6-(5-phosphoribitylamino)uracil + H2O => 5-amino-6-(D-ribitylamino)uracil + phosphate  (cytoplasm)
   Note: Identified by MENECO to produce biomass components

597. non-growth associated maintenance reaction
   ATP + H2O => ADP + H+ + phosphate  (cytoplasm)
   Note: Modeling reaction

598. bicarbonate formation
   carbon dioxide + H2O <=> bicarbonate + H+  (cytoplasm)
   Note: Manual curation

599. ATP:L-threonyl,bicarbonate adenylyltransferase, EC 2.7.7.87
   ATP + bicarbonate + L-threonine => diphosphate + H2O + L-Threonylcarbamoyladenylate  (cytoplasm)
   Genes: ODQ69895.1
   Note: Included by getModelFromHomology

600. 1-acyl-sn-glycerol-3-phosphate acyltransferase (1-16:0, 2-18:1), endoplasmic reticulum membrane
   oleoyl-CoA + 1-acyl-sn-glycerol 3-phosphate (16:0) => coenzyme A + phosphatidate (1-16:0, 2-18:1)  (endoplasmic reticulum membrane)
   Genes: RHTO_05332 or RHTO_06718

601. CDP-diacylglycerol synthase (1-16:0, 2-18:1), endoplasmic reticulum membrane
   H+ + phosphatidate (1-16:0, 2-18:1) + CTP <=> diphosphate + CDP-diacylglycerol (1-16:0, 2-18:1)  (endoplasmic reticulum membrane)
   Genes: RHTO_01718

602. PI synthase (1-16:0, 2-18:1), endoplasmic reticulum membrane
   CDP-diacylglycerol (1-16:0, 2-18:1) + myo-inositol => H+ + CMP + 1-phosphatidyl-1D-myo-inositol (1-16:0, 2-18:1)  (endoplasmic reticulum membrane)
   Genes: RHTO_02741

603. PS synthase (1-16:0, 2-18:1), endoplasmic reticulum membrane
   CDP-diacylglycerol (1-16:0, 2-18:1) + L-serine => H+ + CMP + phosphatidyl-L-serine (1-16:0, 2-18:1)  (endoplasmic reticulum membrane)
   Genes: RHTO_00574

604. PA phosphatase (1-16:0, 2-18:1), endoplasmic reticulum membrane
   H2O + phosphatidate (1-16:0, 2-18:1) => phosphate + diglyceride (1-16:0, 2-18:1)  (endoplasmic reticulum membrane)
   Genes: RHTO_04894

605. cholinephosphotransferase (1-16:0, 2-18:1), endoplasmic reticulum membrane
   diglyceride (1-16:0, 2-18:1) + CDP-choline => H+ + CMP + phosphatidylcholine (1-16:0, 2-18:1)  (endoplasmic reticulum membrane)
   Genes: RHTO_00276

606. PC (1-16:0, 2-18:1) diacylglycerol (1-16:0, 2-18:1) acyltransferase, endoplasmic reticulum membrane
   diglyceride (1-16:0, 2-18:1) + phosphatidylcholine (1-16:0, 2-18:1) <=> triglyceride (1-16:0, 2-18:1, 3-18:1) + 1-acylglycerophosphocholine (16:0)  (endoplasmic reticulum membrane)
   Genes: RHTO_01945

607. PC (1-18:0, 2-18:1) diacylglycerol (1-16:0, 2-18:1) acyltransferase, endoplasmic reticulum membrane
   diglyceride (1-16:0, 2-18:1) + phosphatidylcholine (1-18:0, 2-18:1) <=> triglyceride (1-16:0, 2-18:1, 3-18:1) + 1-acylglycerophosphocholine (18:0)  (endoplasmic reticulum membrane)
   Genes: RHTO_01945

608. PE (1-16:0, 2-18:1) diacylglycerol (1-16:0, 2-18:1) acyltransferase, endoplasmic reticulum membrane
   diglyceride (1-16:0, 2-18:1) + phosphatidylethanolamine (1-16:0, 2-18:1) <=> triglyceride (1-16:0, 2-18:1, 3-18:1) + 1-acylglycerophosphoethanolamine (16:0)  (endoplasmic reticulum membrane)
   Genes: RHTO_01945

609. PE (1-18:0, 2-18:1) diacylglycerol (1-16:0, 2-18:1) acyltransferase, endoplasmic reticulum membrane
   diglyceride (1-16:0, 2-18:1) + phosphatidylethanolamine (1-18:0, 2-18:1) <=> triglyceride (1-16:0, 2-18:1, 3-18:1) + 1-acylglycerophosphoethanolamine (18:0)  (endoplasmic reticulum membrane)
   Genes: RHTO_01945

610. PE (1-18:0, 2-18:2) diacylglycerol (1-16:0, 2-18:1) acyltransferase, endoplasmic reticulum membrane
   phosphatidylethanolamine (1-18:0, 2-18:2) + diglyceride (1-16:0, 2-18:1) <=> triglyceride (1-16:0, 2-18:1, 3-18:2) + 1-acylglycerophosphoethanolamine (18:0)  (endoplasmic reticulum membrane)
   Genes: RHTO_01945

611. PC (1-16:0, 2-18:2) diacylglycerol (1-16:0, 2-18:1) acyltransferase, endoplasmic reticulum membrane
   phosphatidylcholine (1-16:0, 2-18:2) + diglyceride (1-16:0, 2-18:1) <=> triglyceride (1-16:0, 2-18:1, 3-18:2) + 1-acylglycerophosphocholine (16:0)  (endoplasmic reticulum membrane)
   Genes: RHTO_01945

612. PC (1-18:0, 2-18:2) diacylglycerol (1-16:0, 2-18:1) acyltransferase, endoplasmic reticulum membrane
   phosphatidylcholine (1-18:0, 2-18:2) + diglyceride (1-16:0, 2-18:1) <=> triglyceride (1-16:0, 2-18:1, 3-18:2) + 1-acylglycerophosphocholine (18:0)  (endoplasmic reticulum membrane)
   Genes: RHTO_01945

613. PE (1-16:0, 2-18:2) diacylglycerol (1-16:0, 2-18:1) acyltransferase, endoplasmic reticulum membrane
   phosphatidylethanolamine (1-16:0, 2-18:2) + diglyceride (1-16:0, 2-18:1) <=> triglyceride (1-16:0, 2-18:1, 3-18:2) + 1-acylglycerophosphoethanolamine (16:0)  (endoplasmic reticulum membrane)
   Genes: RHTO_01945

614. PE (1-16:0, 2-18:3) diacylglycerol (1-16:0, 2-18:1) acyltransferase, endoplasmic reticulum membrane
   phosphatidylethanolamine (1-16:0, 2-18:3) + diglyceride (1-16:0, 2-18:1) <=> triglyceride (1-16:0, 2-18:1, 3-18:3) + 1-acylglycerophosphoethanolamine (16:0)  (endoplasmic reticulum membrane)
   Genes: RHTO_01945

615. PC (1-16:0, 2-18:3) diacylglycerol (1-16:0, 2-18:1) acyltransferase, endoplasmic reticulum membrane
   phosphatidylcholine (1-16:0, 2-18:3) + diglyceride (1-16:0, 2-18:1) <=> triglyceride (1-16:0, 2-18:1, 3-18:3) + 1-acylglycerophosphocholine (16:0)  (endoplasmic reticulum membrane)
   Genes: RHTO_01945

616. PC (1-18:0, 2-18:3) diacylglycerol (1-16:0, 2-18:1) acyltransferase, endoplasmic reticulum membrane
   phosphatidylcholine (1-18:0, 2-18:3) + diglyceride (1-16:0, 2-18:1) <=> triglyceride (1-16:0, 2-18:1, 3-18:3) + 1-acylglycerophosphocholine (18:0)  (endoplasmic reticulum membrane)
   Genes: RHTO_01945

617. PE (1-18:0, 2-18:3) diacylglycerol (1-16:0, 2-18:1) acyltransferase, endoplasmic reticulum membrane
   phosphatidylethanolamine (1-18:0, 2-18:3) + diglyceride (1-16:0, 2-18:1) <=> triglyceride (1-16:0, 2-18:1, 3-18:3) + 1-acylglycerophosphoethanolamine (18:0)  (endoplasmic reticulum membrane)
   Genes: RHTO_01945

618. PE (1-18:0, 2-18:2) diacylglycerol (1-16:0, 2-18:2) acyltransferase, endoplasmic reticulum membrane
   diglyceride (1-16:0, 2-18:2) + phosphatidylethanolamine (1-18:0, 2-18:2) <=> triglyceride (1-16:0, 2-18:2, 3-18:2) + 1-acylglycerophosphoethanolamine (18:0)  (endoplasmic reticulum membrane)
   Genes: RHTO_01945

619. PC (1-16:0, 2-18:2) diacylglycerol (1-16:0, 2-18:2) acyltransferase, endoplasmic reticulum membrane
   diglyceride (1-16:0, 2-18:2) + phosphatidylcholine (1-16:0, 2-18:2) <=> triglyceride (1-16:0, 2-18:2, 3-18:2) + 1-acylglycerophosphocholine (16:0)  (endoplasmic reticulum membrane)
   Genes: RHTO_01945

620. PC (1-18:0, 2-18:2) diacylglycerol (1-16:0, 2-18:2) acyltransferase, endoplasmic reticulum membrane
   diglyceride (1-16:0, 2-18:2) + phosphatidylcholine (1-18:0, 2-18:2) <=> triglyceride (1-16:0, 2-18:2, 3-18:2) + 1-acylglycerophosphocholine (18:0)  (endoplasmic reticulum membrane)
   Genes: RHTO_01945

621. PE (1-16:0, 2-18:2) diacylglycerol (1-16:0, 2-18:2) acyltransferase, endoplasmic reticulum membrane
   diglyceride (1-16:0, 2-18:2) + phosphatidylethanolamine (1-16:0, 2-18:2) <=> triglyceride (1-16:0, 2-18:2, 3-18:2) + 1-acylglycerophosphoethanolamine (16:0)  (endoplasmic reticulum membrane)
   Genes: RHTO_01945

622. PE (1-16:0, 2-18:3) diacylglycerol (1-16:0, 2-18:2) acyltransferase, endoplasmic reticulum membrane
   diglyceride (1-16:0, 2-18:2) + phosphatidylethanolamine (1-16:0, 2-18:3) <=> triglyceride (1-16:0, 2-18:2, 3-18:3) + 1-acylglycerophosphoethanolamine (16:0)  (endoplasmic reticulum membrane)
   Genes: RHTO_01945

623. PC (1-16:0, 2-18:3) diacylglycerol (1-16:0, 2-18:2) acyltransferase, endoplasmic reticulum membrane
   diglyceride (1-16:0, 2-18:2) + phosphatidylcholine (1-16:0, 2-18:3) <=> triglyceride (1-16:0, 2-18:2, 3-18:3) + 1-acylglycerophosphocholine (16:0)  (endoplasmic reticulum membrane)
   Genes: RHTO_01945

624. PC (1-18:0, 2-18:3) diacylglycerol (1-16:0, 2-18:2) acyltransferase, endoplasmic reticulum membrane
   diglyceride (1-16:0, 2-18:2) + phosphatidylcholine (1-18:0, 2-18:3) <=> triglyceride (1-16:0, 2-18:2, 3-18:3) + 1-acylglycerophosphocholine (18:0)  (endoplasmic reticulum membrane)
   Genes: RHTO_01945

625. PE (1-18:0, 2-18:3) diacylglycerol (1-16:0, 2-18:2) acyltransferase, endoplasmic reticulum membrane
   diglyceride (1-16:0, 2-18:2) + phosphatidylethanolamine (1-18:0, 2-18:3) <=> triglyceride (1-16:0, 2-18:2, 3-18:3) + 1-acylglycerophosphoethanolamine (18:0)  (endoplasmic reticulum membrane)
   Genes: RHTO_01945

626. PE (1-18:0, 2-18:3) diacylglycerol (1-16:0, 2-18:3) acyltransferase, endoplasmic reticulum membrane
   diglyceride (1-16:0, 2-18:3) + phosphatidylethanolamine (1-18:0, 2-18:3) <=> triglyceride (1-16:0, 2-18:3, 3-18:3) + 1-acylglycerophosphoethanolamine (18:0)  (endoplasmic reticulum membrane)
   Genes: RHTO_01945

627. PC (1-16:0, 2-18:3) diacylglycerol (1-16:0, 2-18:3) acyltransferase, endoplasmic reticulum membrane
   diglyceride (1-16:0, 2-18:3) + phosphatidylcholine (1-16:0, 2-18:3) <=> triglyceride (1-16:0, 2-18:3, 3-18:3) + 1-acylglycerophosphocholine (16:0)  (endoplasmic reticulum membrane)
   Genes: RHTO_01945

628. PC (1-18:0, 2-18:3) diacylglycerol (1-16:0, 2-18:3) acyltransferase, endoplasmic reticulum membrane
   diglyceride (1-16:0, 2-18:3) + phosphatidylcholine (1-18:0, 2-18:3) <=> triglyceride (1-16:0, 2-18:3, 3-18:3) + 1-acylglycerophosphocholine (18:0)  (endoplasmic reticulum membrane)
   Genes: RHTO_01945

629. PE (1-16:0, 2-18:3) diacylglycerol (1-16:0, 2-18:3) acyltransferase, endoplasmic reticulum membrane
   diglyceride (1-16:0, 2-18:3) + phosphatidylethanolamine (1-16:0, 2-18:3) <=> triglyceride (1-16:0, 2-18:3, 3-18:3) + 1-acylglycerophosphoethanolamine (16:0)  (endoplasmic reticulum membrane)
   Genes: RHTO_01945

630. LPC phospholipase B (18:0), endoplasmic reticulum membrane
   H2O + 1-acylglycerophosphocholine (18:0) => H+ + stearate + sn-glycero-3-phosphocholine  (endoplasmic reticulum membrane)
   Genes: RHTO_01001

631. fatty-acid--CoA ligase (stearate), endoplasmic reticulum membrane
   coenzyme A + ATP + stearate <=> stearoyl-CoA + AMP + diphosphate  (endoplasmic reticulum membrane)
   Genes: RHTO_00058 or RHTO_04350

632. diacylglycerol acyltransferase (1-16:0, 2-18:1, 3-18:0), endoplasmic reticulum membrane
   stearoyl-CoA + diglyceride (1-16:0, 2-18:1) => coenzyme A + triglyceride (1-16:0, 2-18:1, 3-18:0)  (endoplasmic reticulum membrane)
   Genes: RHTO_00726 or RHTO_01962

633. diacylglycerol acyltransferase (1-16:0, 2-18:2, 3-18:0), endoplasmic reticulum membrane
   diglyceride (1-16:0, 2-18:2) + stearoyl-CoA => triglyceride (1-16:0, 2-18:2, 3-18:0) + coenzyme A  (endoplasmic reticulum membrane)
   Genes: RHTO_00726 or RHTO_01962

634. diacylglycerol acyltransferase (1-16:0, 2-18:3, 3-18:0), endoplasmic reticulum membrane
   diglyceride (1-16:0, 2-18:3) + stearoyl-CoA => triglyceride (1-16:0, 2-18:3, 3-18:0) + coenzyme A  (endoplasmic reticulum membrane)
   Genes: RHTO_00726 or RHTO_01962

635. diacylglycerol acyltransferase (1-18:0, 2-18:1, 3-18:0), endoplasmic reticulum membrane
   stearoyl-CoA + diglyceride (1-18:0, 2-18:1) => coenzyme A + triglyceride (1-18:0, 2-18:1, 3-18:0)  (endoplasmic reticulum membrane)
   Genes: RHTO_00726 or RHTO_01962

636. diacylglycerol acyltransferase (1-18:0, 2-18:2, 3-18:0), endoplasmic reticulum membrane
   diglyceride (1-18:0, 2-18:2) + stearoyl-CoA => triglyceride (1-18:0, 2-18:2, 3-18:0) + coenzyme A  (endoplasmic reticulum membrane)
   Genes: RHTO_00726 or RHTO_01962

637. diacylglycerol acyltransferase (1-18:0, 2-18:3, 3-18:0), endoplasmic reticulum membrane
   diglyceride (1-18:0, 2-18:3) + stearoyl-CoA => triglyceride (1-18:0, 2-18:3, 3-18:0) + coenzyme A  (endoplasmic reticulum membrane)
   Genes: RHTO_00726 or RHTO_01962

638. dihydroxyacetone phosphate acyltransferase (18:0), endoplasmic reticulum membrane
   stearoyl-CoA + dihydroxyacetone phosphate => coenzyme A + acylglycerone phosphate (18:0)  (endoplasmic reticulum membrane)
   Genes: RHTO_03058

639. acyl dhap reductase (18:0), endoplasmic reticulum membrane
   H+ + NADPH + acylglycerone phosphate (18:0) => NADP(+) + 1-acyl-sn-glycerol 3-phosphate (18:0)  (endoplasmic reticulum membrane)
   Genes: RHTO_03193

640. 1-acyl-sn-glycerol-3-phosphate acyltransferase (1-18:0, 2-18:1), endoplasmic reticulum membrane
   oleoyl-CoA + 1-acyl-sn-glycerol 3-phosphate (18:0) => coenzyme A + phosphatidate (1-18:0, 2-18:1)  (endoplasmic reticulum membrane)
   Genes: RHTO_05332 or RHTO_06718

641. CDP-diacylglycerol synthase (1-18:0, 2-18:1), endoplasmic reticulum membrane
   H+ + phosphatidate (1-18:0, 2-18:1) + CTP <=> diphosphate + CDP-diacylglycerol (1-18:0, 2-18:1)  (endoplasmic reticulum membrane)
   Genes: RHTO_01718

642. PI synthase (1-18:0, 2-18:1), endoplasmic reticulum membrane
   CDP-diacylglycerol (1-18:0, 2-18:1) + myo-inositol => H+ + CMP + 1-phosphatidyl-1D-myo-inositol (1-18:0, 2-18:1)  (endoplasmic reticulum membrane)
   Genes: RHTO_02741

643. PS synthase (1-18:0, 2-18:1), endoplasmic reticulum membrane
   CDP-diacylglycerol (1-18:0, 2-18:1) + L-serine => H+ + CMP + phosphatidyl-L-serine (1-18:0, 2-18:1)  (endoplasmic reticulum membrane)
   Genes: RHTO_00574

644. PA phosphatase (1-18:0, 2-18:1), endoplasmic reticulum membrane
   H2O + phosphatidate (1-18:0, 2-18:1) => phosphate + diglyceride (1-18:0, 2-18:1)  (endoplasmic reticulum membrane)
   Genes: RHTO_04894

645. cholinephosphotransferase (1-18:0, 2-18:1), endoplasmic reticulum membrane
   diglyceride (1-18:0, 2-18:1) + CDP-choline => H+ + CMP + phosphatidylcholine (1-18:0, 2-18:1)  (endoplasmic reticulum membrane)
   Genes: RHTO_00276

646. PC (1-18:0, 2-18:1) diacylglycerol (1-18:0, 2-18:1) acyltransferase, endoplasmic reticulum membrane
   diglyceride (1-18:0, 2-18:1) + phosphatidylcholine (1-18:0, 2-18:1) <=> triglyceride (1-18:0, 2-18:1, 3-18:1) + 1-acylglycerophosphocholine (18:0)  (endoplasmic reticulum membrane)
   Genes: RHTO_01945

647. PE (1-18:0, 2-18:1) diacylglycerol (1-18:0, 2-18:1) acyltransferase, endoplasmic reticulum membrane
   diglyceride (1-18:0, 2-18:1) + phosphatidylethanolamine (1-18:0, 2-18:1) <=> triglyceride (1-18:0, 2-18:1, 3-18:1) + 1-acylglycerophosphoethanolamine (18:0)  (endoplasmic reticulum membrane)
   Genes: RHTO_01945

648. PE (1-18:0, 2-18:2) diacylglycerol (1-18:0, 2-18:1) acyltransferase, endoplasmic reticulum membrane
   phosphatidylethanolamine (1-18:0, 2-18:2) + diglyceride (1-18:0, 2-18:1) <=> triglyceride (1-18:0, 2-18:1, 3-18:2) + 1-acylglycerophosphoethanolamine (18:0)  (endoplasmic reticulum membrane)
   Genes: RHTO_01945

649. PC (1-18:0, 2-18:2) diacylglycerol (1-18:0, 2-18:1) acyltransferase, endoplasmic reticulum membrane
   phosphatidylcholine (1-18:0, 2-18:2) + diglyceride (1-18:0, 2-18:1) <=> triglyceride (1-18:0, 2-18:1, 3-18:2) + 1-acylglycerophosphocholine (18:0)  (endoplasmic reticulum membrane)
   Genes: RHTO_01945

650. PC (1-18:0, 2-18:3) diacylglycerol (1-18:0, 2-18:1) acyltransferase, endoplasmic reticulum membrane
   phosphatidylcholine (1-18:0, 2-18:3) + diglyceride (1-18:0, 2-18:1) <=> triglyceride (1-18:0, 2-18:1, 3-18:3) + 1-acylglycerophosphocholine (18:0)  (endoplasmic reticulum membrane)
   Genes: RHTO_01945

651. PE (1-18:0, 2-18:3) diacylglycerol (1-18:0, 2-18:1) acyltransferase, endoplasmic reticulum membrane
   phosphatidylethanolamine (1-18:0, 2-18:3) + diglyceride (1-18:0, 2-18:1) <=> triglyceride (1-18:0, 2-18:1, 3-18:3) + 1-acylglycerophosphoethanolamine (18:0)  (endoplasmic reticulum membrane)
   Genes: RHTO_01945

652. PE (1-18:0, 2-18:2) diacylglycerol (1-18:0, 2-18:2) acyltransferase, endoplasmic reticulum membrane
   diglyceride (1-18:0, 2-18:2) + phosphatidylethanolamine (1-18:0, 2-18:2) <=> triglyceride (1-18:0, 2-18:2, 3-18:2) + 1-acylglycerophosphoethanolamine (18:0)  (endoplasmic reticulum membrane)
   Genes: RHTO_01945

653. PC (1-18:0, 2-18:2) diacylglycerol (1-18:0, 2-18:2) acyltransferase, endoplasmic reticulum membrane
   diglyceride (1-18:0, 2-18:2) + phosphatidylcholine (1-18:0, 2-18:2) <=> triglyceride (1-18:0, 2-18:2, 3-18:2) + 1-acylglycerophosphocholine (18:0)  (endoplasmic reticulum membrane)
   Genes: RHTO_01945

654. PC (1-18:0, 2-18:3) diacylglycerol (1-18:0, 2-18:2) acyltransferase, endoplasmic reticulum membrane
   diglyceride (1-18:0, 2-18:2) + phosphatidylcholine (1-18:0, 2-18:3) <=> triglyceride (1-18:0, 2-18:2, 3-18:3) + 1-acylglycerophosphocholine (18:0)  (endoplasmic reticulum membrane)
   Genes: RHTO_01945

655. PE (1-18:0, 2-18:3) diacylglycerol (1-18:0, 2-18:2) acyltransferase, endoplasmic reticulum membrane
   diglyceride (1-18:0, 2-18:2) + phosphatidylethanolamine (1-18:0, 2-18:3) <=> triglyceride (1-18:0, 2-18:2, 3-18:3) + 1-acylglycerophosphoethanolamine (18:0)  (endoplasmic reticulum membrane)
   Genes: RHTO_01945

656. PE (1-18:0, 2-18:3) diacylglycerol (1-18:0, 2-18:3) acyltransferase, endoplasmic reticulum membrane
   diglyceride (1-18:0, 2-18:3) + phosphatidylethanolamine (1-18:0, 2-18:3) <=> triglyceride (1-18:0, 2-18:3, 3-18:3) + 1-acylglycerophosphoethanolamine (18:0)  (endoplasmic reticulum membrane)
   Genes: RHTO_01945

657. PC (1-18:0, 2-18:3) diacylglycerol (1-18:0, 2-18:3) acyltransferase, endoplasmic reticulum membrane
   diglyceride (1-18:0, 2-18:3) + phosphatidylcholine (1-18:0, 2-18:3) <=> triglyceride (1-18:0, 2-18:3, 3-18:3) + 1-acylglycerophosphocholine (18:0)  (endoplasmic reticulum membrane)
   Genes: RHTO_01945

658. PC phospholipase B (1-18:0, 2-18:1), endoplasmic reticulum membrane
   H2O + phosphatidylcholine (1-18:0, 2-18:1) => H+ + oleate + 1-acylglycerophosphocholine (18:0)  (endoplasmic reticulum membrane)
   Genes: RHTO_01001

659. fatty-acid--CoA ligase (oleate), endoplasmic reticulum membrane
   coenzyme A + ATP + oleate <=> oleoyl-CoA + AMP + diphosphate  (endoplasmic reticulum membrane)
   Genes: RHTO_00058 or RHTO_04350

660. diacylglycerol acyltransferase (1-16:0, 2-18:1, 3-18:1), endoplasmic reticulum membrane
   oleoyl-CoA + diglyceride (1-16:0, 2-18:1) => coenzyme A + triglyceride (1-16:0, 2-18:1, 3-18:1)  (endoplasmic reticulum membrane)
   Genes: RHTO_00726 or RHTO_01962

661. diacylglycerol acyltransferase (1-16:0, 2-18:2, 3-18:1), endoplasmic reticulum membrane
   diglyceride (1-16:0, 2-18:2) + oleoyl-CoA => triglyceride (1-16:0, 2-18:2, 3-18:1) + coenzyme A  (endoplasmic reticulum membrane)
   Genes: RHTO_00726 or RHTO_01962

662. diacylglycerol acyltransferase (1-16:0, 2-18:3, 3-18:1), endoplasmic reticulum membrane
   diglyceride (1-16:0, 2-18:3) + oleoyl-CoA => triglyceride (1-16:0, 2-18:3, 3-18:1) + coenzyme A  (endoplasmic reticulum membrane)
   Genes: RHTO_00726 or RHTO_01962

663. diacylglycerol acyltransferase (1-18:0, 2-18:1, 3-18:1), endoplasmic reticulum membrane
   oleoyl-CoA + diglyceride (1-18:0, 2-18:1) => coenzyme A + triglyceride (1-18:0, 2-18:1, 3-18:1)  (endoplasmic reticulum membrane)
   Genes: RHTO_00726 or RHTO_01962

664. diacylglycerol acyltransferase (1-18:0, 2-18:2, 3-18:1), endoplasmic reticulum membrane
   diglyceride (1-18:0, 2-18:2) + oleoyl-CoA => triglyceride (1-18:0, 2-18:2, 3-18:1) + coenzyme A  (endoplasmic reticulum membrane)
   Genes: RHTO_00726 or RHTO_01962

665. diacylglycerol acyltransferase (1-18:0, 2-18:3, 3-18:1), endoplasmic reticulum membrane
   diglyceride (1-18:0, 2-18:3) + oleoyl-CoA => triglyceride (1-18:0, 2-18:3, 3-18:1) + coenzyme A  (endoplasmic reticulum membrane)
   Genes: RHTO_00726 or RHTO_01962

666. DAG kinase (1-18:0, 2-18:1), endoplasmic reticulum membrane
   diglyceride (1-18:0, 2-18:1) + CTP => H+ + phosphatidate (1-18:0, 2-18:1) + CDP  (endoplasmic reticulum membrane)
   Genes: RHTO_06970

667. diacylglycerol acyltransferase (1-18:0, 2-18:1, 3-16:0), endoplasmic reticulum membrane
   palmitoyl-CoA + diglyceride (1-18:0, 2-18:1) => coenzyme A + triglyceride (1-18:0, 2-18:1, 3-16:0)  (endoplasmic reticulum membrane)
   Genes: RHTO_00726 or RHTO_01962

668. diacylglycerol acyltransferase (1-18:0, 2-18:1, 3-16:1), endoplasmic reticulum membrane
   diglyceride (1-18:0, 2-18:1) + palmitoleoyl-CoA => coenzyme A + triglyceride (1-18:0, 2-18:1, 3-16:1)  (endoplasmic reticulum membrane)
   Genes: RHTO_00726 or RHTO_01962

669. ethanolaminephosphotransferase (1-18:0, 2-18:1), endoplasmic reticulum membrane
   diglyceride (1-18:0, 2-18:1) + CDP-ethanolamine => H+ + CMP + phosphatidylethanolamine (1-18:0, 2-18:1)  (endoplasmic reticulum membrane)
   Genes: RHTO_06571

670. PE methyltransferase (1-18:0, 2-18:1), endoplasmic reticulum membrane
   S-adenosyl-L-methionine + phosphatidylethanolamine (1-18:0, 2-18:1) => H+ + S-adenosyl-L-homocysteine + phosphatidyl-N-methylethanolamine (1-18:0, 2-18:1)  (endoplasmic reticulum membrane)
   Genes: RHTO_03783

671. phosphatidyl-N-methylethanolamine methyltransferase (1-18:0, 2-18:1), endoplasmic reticulum membrane
   S-adenosyl-L-methionine + phosphatidyl-N-methylethanolamine (1-18:0, 2-18:1) => H+ + S-adenosyl-L-homocysteine + phosphatidyl-N,N-dimethylethanolamine (1-18:0, 2-18:1)  (endoplasmic reticulum membrane)
   Genes: RHTO_03783

672. phosphatidyl-N,N-dimethylethanolamine methyltransferase (1-18:0, 2-18:1), endoplasmic reticulum membrane
   S-adenosyl-L-methionine + phosphatidyl-N,N-dimethylethanolamine (1-18:0, 2-18:1) => H+ + S-adenosyl-L-homocysteine + phosphatidylcholine (1-18:0, 2-18:1)  (endoplasmic reticulum membrane)
   Genes: RHTO_03783

673. 1-acyl-sn-glycerol-3-phosphate acyltransferase (1-18:0, 2-18:2), endoplasmic reticulum membrane
   linoleoyl-CoA + 1-acyl-sn-glycerol 3-phosphate (18:0) => phosphatidate (1-18:0, 2-18:2) + coenzyme A  (endoplasmic reticulum membrane)
   Genes: RHTO_05332 or RHTO_06718

674. CDP-diacylglycerol synthase (1-18:0, 2-18:2), endoplasmic reticulum membrane
   phosphatidate (1-18:0, 2-18:2) + H+ + CTP <=> CDP-diacylglycerol (1-18:0, 2-18:2) + diphosphate  (endoplasmic reticulum membrane)
   Genes: RHTO_01718